Lysine biosynthesis in Gemmiger sp. An50
Subsystem of 1965639.0 (lanl/friendlyNets), a genome-scale metabolic model of Gemmiger sp. An50. It holds 13 reactions and 11 genes.
The model file names no subsystems; reactions are grouped by the subsystem or pathway that their identifiers have in BiGG, VMH, KEGG or MetaCyc, so a group may be only a fragment of its pathway.

reaction | equation | compartment | EC | gene rule | PMID
L-aspartate-4-semialdehyde hydro-lyase [adding pyruvate and cyclizing; (2S,4S)-4-hydroxy-2,3,4,5-tetrahydrodipicolinate-forming] | Pyruvate + L-Aspartate4-semialdehyde ⇌ (2S,4S)-4-Hydroxy-2,3,4,5-tetrahydrodipicolinate + H2O + H+ | cytosol | 4.3.3.7 | WP_087181478.1 or WP_087181334.1 or WP_087182309.1 | -
2,3,4,5-tetrahydrodipicolinate:NADP+ 4-oxidoreductase | H2O + NADP + tetrahydrodipicolinate ⇌ NADPH + H+ + (2S,4S)-4-Hydroxy-2,3,4,5-tetrahydrodipicolinate | cytosol | - | WP_087181479.1 | -
2,3,4,5-tetrahydrodipicolinate:NAD+ 4-oxidoreductase | H2O + NAD + tetrahydrodipicolinate ⇌ NADH + H+ + (2S,4S)-4-Hydroxy-2,3,4,5-tetrahydrodipicolinate | cytosol | 1.17.1.8 | WP_087181479.1 | -
Acetyl-CoA:L-2,3,4,5-tetrahydrodipicolinate N2-acetyltransferase | tetrahydrodipicolinate + H2O + Acetyl-CoA → L-2-Acetamido-6-oxopimelate + CoA | cytosol | 2.3.1.89 | WP_087181333.1 | -
Acetyl-L,L-diaminopimelate aminotransferase | L-Glutamate + L-2-Acetamido-6-oxopimelate → 2-Oxoglutarate + N-acetyl-LL-2,6-diaminopimelate | cytosol | 2.6.1.- | - | -
N6-Acetyl-LL-2,6-diaminoheptanedioate amidohydrolase | N-acetyl-LL-2,6-diaminopimelate + H2O ⇌ Acetate + LL-2,6-Diaminopimelate | cytosol | 3.5.1.47 | WP_087181335.1 | -
LL-2,6-Diaminoheptanedioate 2-epimerase | LL-2,6-Diaminopimelate ⇌ meso-2,6-Diaminopimelate | cytosol | 5.1.1.7 | WP_087179903.1 | -
UDP-N-acetylmuramoyl-L-alanyl-D-glutamate:(L)-meso-2,6-diaminoheptanedioate gamma-ligase (ADP-forming) | UDP-N-acetylmuramoyl-L-alanyl-D-glutamate + ATP + meso-2,6-Diaminopimelate → UDP-N-acetylmuramoyl-L-alanyl-D-gamma-glutamyl-meso-2-6-diaminopimelate + ADP + Phosphate + H+ | cytosol | 6.3.2.13 | WP_087180475.1 | -
UDP-N-acetylmuramoyl-L-alanyl-D-glutamyl-meso-2,6-diaminoheptanedioate:D-alanyl-D-alanine ligase(ADP-forming) | ATP + Ala-Ala + UDP-N-acetylmuramoyl-L-alanyl-D-gamma-glutamyl-meso-2-6-diaminopimelate → ADP + Phosphate + H+ + UDP-N-acetylmuramoyl-L-alanyl-D-glutamyl-6-carboxy-L-lysyl-D-alanyl- D-alanine | cytosol | 6.3.2.10, 6.3.2.15 | WP_087180381.1 | -
meso-2,6-diaminoheptanedioate:NADP+ oxidoreductase (deaminating) | H2O + NADP + meso-2,6-Diaminopimelate ⇌ L-2-Amino-6-oxopimelate + NADPH + NH3 + H+ | cytosol | 1.4.1.16 | WP_087182237.1 | -
rxn03012 | L-2-Amino-6-oxopimelate → H2O + H+ + tetrahydrodipicolinate | cytosol | 3.5.99.- | - | -
2,3,4,5-Tetrahydrodipicolinate:NADP+ oxidoreductase | NADP + tetrahydrodipicolinate ⇌ NADPH + H+ + Dihydrodipicolinate | cytosol | 1.3.1.26 | WP_087181479.1 | -
meso-2,6-diaminoheptanedioate carboxy-lyase (L-lysine-forming) | H+ + meso-2,6-Diaminopimelate → CO2 + L-Lysine | cytosol | 4.1.1.20 | WP_087181997.1 | -